Block_7_Print_Model (tkn-tub/bioelectrodynamics): Cholesterol metabolism
Organism: Homo sapiens
144 reactions and 21 genes.
The model file names no subsystems; reactions are grouped by the subsystem or pathway that their identifiers have in BiGG, VMH, KEGG or MetaCyc, so a group may be only a fragment of its pathway.

- R Total Coenzyme A + Cholesterol → Coenzyme A + Cholesterol Ester in the cytoplasm. Esterification of Cholesterol to Cholesterol Ester, encoded by SOAT2 or SOAT1.
- Dimethylallyl Diphosphate + Isopentenyl Diphosphate → Geranyl Diphosphate + Diphosphate in the peroxisome. Dimethylallyltranstransferase (EC 2.5.1.1), encoded by FDPS.
- Geranyl Diphosphate + Isopentenyl Diphosphate → Farnesyl Diphosphate + Diphosphate in the peroxisome. Geranyltranstransferase (EC 2.5.1.10), encoded by FDPS.
- Hydroxymethylglutaryl Coenzyme A → Acetoacetate + Acetyl Coenzyme A in the mitochondrion. Hydroxymethylglutaryl Coenzyme A Lyase (EC 4.1.3.4), encoded by HMGCL or HMGCLL1.
- Acetoacetate + Adenosine Triphosphate + Coenzyme A → Acetoacetyl Coenzyme A + Adenosine Monophosphate + Diphosphate in the mitochondrion. Acetoacetate:Coa Ligase (AMP-Forming) (EC 6.2.1.16), encoded by AACS.
- Hydroxymethylglutaryl Coenzyme A → Acetoacetate + Acetyl Coenzyme A in the peroxisome. Hydroxymethylglutaryl Coenzyme A Lyase (EC 4.1.3.4), encoded by HMGCL.
- 2 Acetyl Coenzyme A → Acetoacetyl Coenzyme A + Coenzyme A in the peroxisome. Acetyl Coenzyme A C-Acetyltransferase (EC 2.3.1.9), encoded by ACAT2.
- Presqualene Diphosphate + Diphosphate → 2 Farnesyl Diphosphate in the cytoplasm. Farnesyl-Diphosphate:Farnesyl-Diphosphate Farnesyltransferase (EC 2.5.1.21), encoded by FDFT1.
- Presqualene Diphosphate + Proton + Nicotinamide Adenine Dinucleotide Phosphate - Reduced → Nicotinamide Adenine Dinucleotide Phosphate + Diphosphate + Squalene in the cytoplasm. Presqualene-Diphosphate Diphosphate-Lyase (Reducing, Squalene-Forming) (EC 2.5.1.21), encoded by FDFT1.
- Proton + Lanosterol + Nicotinamide Adenine Dinucleotide Phosphate - Reduced + Oxygen → 4,4-Dimethyl-14Alpha-Hydroxymethyl-5Alpha-Cholesta-8,24-Dien-3Beta-Ol + Water + Nicotinamide Adenine Dinucleotide Phosphate in the cytoplasm. Sterol 14Alpha-Demethylase (EC 1.14.13.70), encoded by CYP51A1.
- 4,4-Dimethyl-14Alpha-Hydroxymethyl-5Alpha-Cholesta-8,24-Dien-3Beta-Ol + Proton + Nicotinamide Adenine Dinucleotide Phosphate - Reduced + Oxygen → 4,4-Dimethyl-14Alpha-Formyl-5Alpha-Cholesta-8,24-Dien-3Beta-Ol + 2 Water + Nicotinamide Adenine Dinucleotide Phosphate in the cytoplasm. Sterol 14Alpha-Demethylase (EC 1.14.13.70), encoded by CYP51A1.
- 4,4-Dimethyl-14Alpha-Formyl-5Alpha-Cholesta-8,24-Dien-3Beta-Ol + Nicotinamide Adenine Dinucleotide Phosphate - Reduced + Oxygen → 4,4-Dimethyl-5Alpha-Cholesta-8,14,24-Trien-3Beta-Ol + Formate + Water + Nicotinamide Adenine Dinucleotide Phosphate in the cytoplasm. Sterol 14Alpha-Demethylase (EC 1.14.13.70), encoded by CYP51A1.
- 14-Demethyllanosterol + Proton + Nicotinamide Adenine Dinucleotide Phosphate - Reduced + Oxygen → 4'-Hydroxymethyl-4'-Methyl-5'-Cholesta-8,24-Dien-3'-Ol + Water + Nicotinamide Adenine Dinucleotide Phosphate in the cytoplasm. Methylsterol Monooxygenase (EC 1.14.13.72), encoded by MSMO1 or FAXDC2.
- 4'-Hydroxymethyl-4'-Methyl-5'-Cholesta-8,24-Dien-3'-Ol + Proton + Nicotinamide Adenine Dinucleotide Phosphate - Reduced + Oxygen → 4'-Formyl-4'-Methyl-5'-Cholesta-8,24-Dien-3'-Ol + 2 Water + Nicotinamide Adenine Dinucleotide Phosphate in the cytoplasm. Methylsterol Monooxygenase (EC 1.14.13.72), encoded by MSMO1 or FAXDC2.
- 4'-Formyl-4'-Methyl-5'-Cholesta-8,24-Dien-3'-Ol + Proton + Nicotinamide Adenine Dinucleotide Phosphate - Reduced + Oxygen → 4Alpha-Methylzymosterol-4-Carboxylate + Water + Nicotinamide Adenine Dinucleotide Phosphate in the cytoplasm. Methylsterol Monooxygenase (EC 1.14.13.72), encoded by MSMO1 or FAXDC2.
- 4Alpha-Methylzymosterol-4-Carboxylate + Nicotinamide Adenine Dinucleotide Phosphate → 3-Keto-4-Methylzymosterol + Carbon Dioxide + Proton + Nicotinamide Adenine Dinucleotide Phosphate - Reduced in the cytoplasm. 3Beta-Hydroxysteroid-4Alpha-Carboxylate 3-Dehydrogenase (Decarboxylating) (EC 1.1.1.170), encoded by NSDHL or MAGEA2B.
- 3-Keto-4-Methylzymosterol + 3 Proton + Nicotinamide Adenine Dinucleotide Phosphate → 4Alpha-Methylzymosterol + Nicotinamide Adenine Dinucleotide Phosphate - Reduced in the cytoplasm. 3Beta-Hydroxysteroid 3-Dehydrogenase (EC 1.1.1.270), encoded by HSD17B7.
- 4Alpha-Methylzymosterol + Proton + Nicotinamide Adenine Dinucleotide Phosphate - Reduced + Oxygen → 4'-Hydroxymethyl-5'-Cholesta-8,24-Dien-3'-Ol + Water + Nicotinamide Adenine Dinucleotide Phosphate in the cytoplasm. Methylsterol Monooxygenase (EC 1.14.13.72), encoded by MSMO1 or FAXDC2.
- 4'-Hydroxymethyl-5'-Cholesta-8,24-Dien-3'-Ol + Proton + Nicotinamide Adenine Dinucleotide Phosphate - Reduced + Oxygen → 4'-Formyl-5'-Cholesta-8,24-Dien-3'-Ol + 2 Water + Nicotinamide Adenine Dinucleotide Phosphate in the cytoplasm. Methylsterol Monooxygenase (EC 1.14.13.72), encoded by MSMO1 or FAXDC2.
- 4'-Formyl-5'-Cholesta-8,24-Dien-3'-Ol + Proton + Nicotinamide Adenine Dinucleotide Phosphate - Reduced + Oxygen → 4'-Carboxy-5'-Cholesta-8,24-Dien-3'-Ol + Water + Nicotinamide Adenine Dinucleotide Phosphate in the cytoplasm. Methylsterol Monooxygenase (EC 1.14.13.72), encoded by MSMO1 or FAXDC2.
- 4'-Carboxy-5'-Cholesta-8,24-Dien-3'-Ol + Nicotinamide Adenine Dinucleotide Phosphate → 5Alpha-Cholesta-8,24-Dien-3-One + Carbon Dioxide + Proton + Nicotinamide Adenine Dinucleotide Phosphate - Reduced in the cytoplasm. 3Beta-Hydroxysteroid-4Alpha-Carboxylate 3-Dehydrogenase (Decarboxylating) (EC 1.1.1.170), encoded by NSDHL.
- 5Alpha-Cholesta-8,24-Dien-3-One + Proton + Nicotinamide Adenine Dinucleotide Phosphate - Reduced → Nicotinamide Adenine Dinucleotide Phosphate + Zymosterol in the cytoplasm. 3Beta-Hydroxysteroid 3-Dehydrogenase (EC 1.1.1.270), encoded by HSD17B7.
- 5Alpha-Cholesta-7,24-Dien-3Beta-Ol + Proton + Nicotinamide Adenine Dinucleotide Phosphate - Reduced + Oxygen → Cholesta-5,7,24-Trien-3Beta-Ol + 2 Water + Nicotinamide Adenine Dinucleotide Phosphate in the cytoplasm. HMR 1516 (EC 1.14.21.6), encoded by SC5D.
- Cholesta-5,7,24-Trien-3Beta-Ol + Proton + Nicotinamide Adenine Dinucleotide Phosphate - Reduced → Desmosterol + Nicotinamide Adenine Dinucleotide Phosphate in the cytoplasm. 7-Dehydrocholesterol Reductase (EC 1.3.1.21), no gene assigned.
- Proton + (R)-Mevalonate → Water + Mevalonate-Lactone in the cytoplasm. Formation of Mevalonate-Lactone, no gene assigned.
- 2 Farnesyl Diphosphate → Presqualene Diphosphate + Diphosphate in the endoplasmic_reticulum. Farnesyl-Diphosphate:Farnesyl-Diphosphate Farnesyltransferase (EC 2.5.1.21), encoded by FDFT1.
- Presqualene Diphosphate + Proton + Nicotinamide Adenine Dinucleotide Phosphate - Reduced → Nicotinamide Adenine Dinucleotide Phosphate + Diphosphate + Squalene in the endoplasmic_reticulum. Presqualene Diphosphate:Farnesyl-Diphosphate Farnesyltransferase (EC 2.5.1.21), encoded by FDFT1.
- Coenzyme A + Proton + Hydroxymethylglutaryl Coenzyme A → Acetoacetyl Coenzyme A + Acetyl Coenzyme A + Water in the peroxisome. (S)-3-Hydroxy-3-Methylglutaryl Coenzyme A Acetoacetyl Coenzyme A-Lyase (Coa-Acetylating) Synthesis And Degradation of Ketone Bodies Valine, Leucine And Isoleucine Degradation (EC 2.3.3.10), encoded by HMGCS1.
- Coenzyme A + (R)-Mevalonate + 2 Nicotinamide Adenine Dinucleotide Phosphate → 2 Proton + Hydroxymethylglutaryl Coenzyme A + 2 Nicotinamide Adenine Dinucleotide Phosphate - Reduced in the cytoplasm. (R)-Mevalonate:NADP+ Oxidoreductase (Coa Acylating) (EC 1.1.1.34), encoded by HMGCR.
- Proton + Lanosterol + Nicotinamide Adenine Dinucleotide Phosphate - Reduced → 24,25-Dihydrolanosterol + Nicotinamide Adenine Dinucleotide Phosphate in the cytoplasm. RE2407C, no gene assigned.
- 24,25-Dihydrolanosterol + Proton + Nicotinamide Adenine Dinucleotide Phosphate - Reduced + Oxygen → 4,4-Dimethyl-14Alpha-Hydroxymethyl-5Alpha-Cholest-8-En-3Beta-Ol + Water + Nicotinamide Adenine Dinucleotide Phosphate in the cytoplasm. Sterol 14Alpha-Demethylase (EC 1.14.13.70), encoded by CYP51A1.
- 4,4-Dimethyl-14Alpha-Hydroxymethyl-5Alpha-Cholest-8-En-3Beta-Ol + Proton + Nicotinamide Adenine Dinucleotide Phosphate - Reduced + Oxygen → 4,4-Dimethyl-14Alpha-Formyl-5Alpha-Cholest-8-En-3Beta-Ol + 2 Water + Nicotinamide Adenine Dinucleotide Phosphate in the cytoplasm. Sterol 14Alpha-Demethylase (EC 1.14.13.70), encoded by CYP51A1.
- 4,4-Dimethyl-14Alpha-Formyl-5Alpha-Cholest-8-En-3Beta-Ol + Nicotinamide Adenine Dinucleotide Phosphate - Reduced + Oxygen → 4,4-Dimethyl-5Alpha-Cholesta-8,14-Dien-3Beta-Ol + Formate + Water + Nicotinamide Adenine Dinucleotide Phosphate in the cytoplasm. Sterol 14Alpha-Demethylase (EC 1.14.13.70), encoded by CYP51A1.
- 4,4-Dimethyl-5Alpha-Cholesta-8,14-Dien-3Beta-Ol + Proton + Nicotinamide Adenine Dinucleotide Phosphate - Reduced → 4,4-Dimethylcholesta-8(9)-En-3Beta-Ol + Nicotinamide Adenine Dinucleotide Phosphate in the cytoplasm. Delta14-Sterol Reductase (EC 1.3.1.70), encoded by LBR or TM7SF2.
- 4,4-Dimethylcholesta-8(9)-En-3Beta-Ol + Proton + Nicotinamide Adenine Dinucleotide Phosphate - Reduced + Oxygen → 4'-Hydroxymethyl-4'-Methyl-5'-Cholesta-8-En-3'-Ol + Water + Nicotinamide Adenine Dinucleotide Phosphate in the cytoplasm. Methylsterol Monooxygenase (EC 1.14.13.72), encoded by MSMO1 or FAXDC2.
- 4'-Hydroxymethyl-4'-Methyl-5'-Cholesta-8-En-3'-Ol + Proton + Nicotinamide Adenine Dinucleotide Phosphate - Reduced + Oxygen → 4'-Formyl-4'-Methyl-5'-Cholesta-8-En-3'-Ol + 2 Water + Nicotinamide Adenine Dinucleotide Phosphate in the cytoplasm. Methylsterol Monooxygenase (EC 1.14.13.72), encoded by MSMO1 or FAXDC2.
- 4'-Formyl-4'-Methyl-5'-Cholesta-8-En-3'-Ol + Proton + Nicotinamide Adenine Dinucleotide Phosphate - Reduced + Oxygen → 4'-Carboxy-4'-Methyl-5'-Cholesta-8-En-3'-Ol + Water + Nicotinamide Adenine Dinucleotide Phosphate in the cytoplasm. Methylsterol Monooxygenase (EC 1.14.13.72), encoded by MSMO1 or FAXDC2.
- 4'-Carboxy-4'-Methyl-5'-Cholesta-8-En-3'-Ol + Nicotinamide Adenine Dinucleotide Phosphate → 4'-Methyl-5'-Cholesta-8-En-3-One + Carbon Dioxide + Proton + Nicotinamide Adenine Dinucleotide Phosphate - Reduced in the cytoplasm. 3Beta-Hydroxysteroid-4Alpha-Carboxylate 3-Dehydrogenase (Decarboxylating) (EC 1.1.1.170), encoded by NSDHL.
- 4'-Methyl-5'-Cholesta-8-En-3-One + Proton + Nicotinamide Adenine Dinucleotide Phosphate - Reduced → 4'-Methyl-Cholesta-8-Enol + Nicotinamide Adenine Dinucleotide Phosphate in the cytoplasm. 3Beta-Hydroxysteroid 3-Dehydrogenase (EC 1.1.1.270), encoded by HSD17B7.
- 4'-Methyl-Cholesta-8-Enol + Proton + Nicotinamide Adenine Dinucleotide Phosphate - Reduced + Oxygen → 4Alpha-Hydroxymethyl-5Alpha-Cholesta-8-En-3Beta-Ol + Water + Nicotinamide Adenine Dinucleotide Phosphate in the cytoplasm. Methylsterol Monooxygenase (EC 1.14.13.72), encoded by MSMO1 or FAXDC2.
- 4Alpha-Hydroxymethyl-5Alpha-Cholesta-8-En-3Beta-Ol + Proton + Nicotinamide Adenine Dinucleotide Phosphate - Reduced + Oxygen → 4Alpha-Formyl-5Alpha-Cholesta-8-En-3Beta-Ol + 2 Water + Nicotinamide Adenine Dinucleotide Phosphate in the cytoplasm. Methylsterol Monooxygenase (EC 1.14.13.72), encoded by MSMO1 or FAXDC2.
- 4Alpha-Formyl-5Alpha-Cholesta-8-En-3Beta-Ol + Proton + Nicotinamide Adenine Dinucleotide Phosphate - Reduced + Oxygen → 4'-Carboxy-5'-Cholesta-8-En-3'-Ol + Water + Nicotinamide Adenine Dinucleotide Phosphate in the cytoplasm. Methylsterol Monooxygenase (EC 1.14.13.72), encoded by MSMO1 or FAXDC2.
- 4'-Carboxy-5'-Cholesta-8-En-3'-Ol + Nicotinamide Adenine Dinucleotide Phosphate → 5Alpha-Cholest-8-En-3-One + Carbon Dioxide + Proton + Nicotinamide Adenine Dinucleotide Phosphate - Reduced in the cytoplasm. 3Beta-Hydroxysteroid-4Alpha-Carboxylate 3-Dehydrogenase (Decarboxylating) (EC 1.1.1.170), encoded by NSDHL.
- 5Alpha-Cholest-8-En-3-One + Proton + Nicotinamide Adenine Dinucleotide Phosphate - Reduced → Nicotinamide Adenine Dinucleotide Phosphate + Cholesta-8(9)-En-3Beta-Ol in the cytoplasm. 3Beta-Hydroxysteroid 3-Dehydrogenase (EC 1.1.1.270), encoded by HSD17B7.
- R Group 2 Coenzyme A + Cholesterol → Coenzyme A + Cholesterol Ester in the cytoplasm. Sterol O-Acyltransferase (Acyl-Coenzyme A: Cholesterol Acyltransferase) 1, encoded by SOAT1.
- 2 Farnesyl Diphosphate + Proton + Nicotinamide Adenine Dinucleotide Phosphate - Reduced → Nicotinamide Adenine Dinucleotide Phosphate + 2 Diphosphate + Squalene in the endoplasmic_reticulum. Squalene Synthase (EC 2.5.1.21), encoded by FDFT1.
- Water + 1-Linoleoyl-Cholesterol, Cholesterol-Ester (18:2, Delta 9, 12) → Cholesterol + Proton + Linoleate in the lysosome. Hydrolysis of 1-Linoleoyl-Cholesterol, Cholesterol-Ester (18:2, Delta 9, 12) (EC 3.1.1.13), encoded by LIPA or CEL.
- Water + 1-Gamma-Linolenoyl-Cholesterol, Cholesterol-Ester (18:3, Delta 6, 9, 12) → Cholesterol + Proton + Gamma-Linolenate in the lysosome. Hydrolysis of 1-Gamma-Linolenoyl-Cholesterol, Cholesterol-Ester (18:3, Delta 6, 9, 12) (EC 3.1.1.13), encoded by LIPA or CEL.
- Water + 1-Timnodnoyl-Cholesterol, Cholesterol-Ester (20:5, Delta 5,8,11,14,17) → Cholesterol + Proton + Timnodonic Acid C20:5, N-3 in the lysosome. Hydrolysis of 1-Timnodnoyl-Cholesterol, Cholesterol-Ester (20:5, Delta 5, 8, 11, 14, 17) (EC 3.1.1.13), encoded by LIPA or CEL.
- Water + Cholesteryl Docosahexanoate, Cholesterol-Ester (22:6, Delta 4,7,10,13,16,19) → Cholesterol + Cervonic Acid, C22:6 N-3 + Proton in the lysosome. Hydrolysis of Cholesteryl Docosahexanoate, Cholesterol-Ester (22:6, Delta 4, 7, 10, 13, 16, 19) (EC 3.1.1.13), encoded by LIPA or CEL.
- Cholesterol + Lauroyl Coenzyme A → Cholest-5-En-3Beta-Yl Dodecanoate + Coenzyme A in the endoplasmic_reticulum. Acyl Coenzyme A:Cholesterol O-Acyltransferase (EC 2.3.1.26), encoded by SOAT1 or SOAT2.
- Cholest-5-En-3Beta-Yl Dodecanoate + Water → Cholesterol + Dodecanoic Acid + Proton in the endoplasmic_reticulum. Steryl-Ester Acylhydrolase (EC 3.1.1.13), encoded by LIPA or CEL.
- Tridecanoyl Coenzyme A + Cholesterol → Cholesterol-Ester-Tridec + Coenzyme A in the endoplasmic_reticulum. Acyl Coenzyme A:Cholesterol O-Acyltransferase (EC 2.3.1.26), encoded by SOAT1 or SOAT2.
- Cholesterol-Ester-Tridec + Water → Tridecanoic Acid + Cholesterol + Proton in the endoplasmic_reticulum. Steryl-Ester Acylhydrolase (EC 3.1.1.13), encoded by LIPA or CEL.
- Cholesterol + Myristoyl Coenzyme A → Cholest-5-En-3Beta-Yl Tetradecanoate + Coenzyme A in the endoplasmic_reticulum. Acyl Coenzyme A:Cholesterol O-Acyltransferase (EC 2.3.1.26), encoded by SOAT1 or SOAT2.
- Cholest-5-En-3Beta-Yl Tetradecanoate + Water → Cholesterol + Proton + Tetradecanoic Acid in the endoplasmic_reticulum. Steryl-Ester Acylhydrolase (EC 3.1.1.13), encoded by LIPA or CEL.
- 9E-Tetradecenoyl Coenzyme A + Cholesterol → Cholest-5-En-3B-Yl (9Z-Tetradecenoate) + Coenzyme A in the endoplasmic_reticulum. Acyl Coenzyme A:Cholesterol O-Acyltransferase (EC 2.3.1.26), encoded by SOAT1 or SOAT2.
- Cholest-5-En-3B-Yl (9Z-Tetradecenoate) + Water → Cholesterol + Proton + 9E-Tetradecenoic Acid (N-C14:1) in the endoplasmic_reticulum. Steryl-Ester Acylhydrolase (EC 3.1.1.13), encoded by LIPA or CEL.
- Cis-Myrist-7-Enoyl Coenzyme A + Cholesterol → Cholesterol-Ester-7-Tetrade + Coenzyme A in the endoplasmic_reticulum. Acyl Coenzyme A:Cholesterol O-Acyltransferase (EC 2.3.1.26), encoded by SOAT1 or SOAT2.
- Cholesterol-Ester-7-Tetrade + Water → 7Z-Tetradecenoic Acid + Cholesterol + Proton in the endoplasmic_reticulum. Steryl-Ester Acylhydrolase (EC 3.1.1.13), encoded by LIPA or CEL.
- 5Z-Tetradecenoyl Coenzyme A + Cholesterol → Cholesterol-Ester-5-Tetra + Coenzyme A in the endoplasmic_reticulum. Acyl Coenzyme A:Cholesterol O-Acyltransferase (EC 2.3.1.26), encoded by SOAT1 or SOAT2.
- Cholesterol-Ester-5-Tetra + Water → 5Z-Tetradecenoic Acid + Cholesterol + Proton in the endoplasmic_reticulum. Steryl-Ester Acylhydrolase (EC 3.1.1.13), encoded by LIPA or CEL.
- Cholesterol + Pentadecanoyl Coenzyme A → Cholest-5-En-3B-Yl (Pentadecanoate) + Coenzyme A in the endoplasmic_reticulum. Acyl Coenzyme A:Cholesterol O-Acyltransferase (EC 2.3.1.26), encoded by SOAT1 or SOAT2.
- Cholest-5-En-3B-Yl (Pentadecanoate) + Water → Cholesterol + Proton + Pentadecanoic Acid in the endoplasmic_reticulum. Steryl-Ester Acylhydrolase (EC 3.1.1.13), encoded by LIPA or CEL.
- 7Z-Hexadecenoyl Coenzyme A + Cholesterol → Cholesterol-Ester-7-Hexa + Coenzyme A in the endoplasmic_reticulum. Acyl Coenzyme A:Cholesterol O-Acyltransferase (EC 2.3.1.26), encoded by SOAT1 or SOAT2.
- Cholesterol-Ester-7-Hexa + Water → 7Z-Hexadecenoic Acid + Cholesterol + Proton in the endoplasmic_reticulum. Steryl-Ester Acylhydrolase (EC 3.1.1.13), encoded by LIPA or CEL.
- Cholesterol + Heptadecanoyl Coenzyme A → Cholest-5-En-3B-Yl (Heptadecanoate) + Coenzyme A in the endoplasmic_reticulum. Acyl Coenzyme A:Cholesterol O-Acyltransferase (EC 2.3.1.26), encoded by SOAT1 or SOAT2.
- Cholest-5-En-3B-Yl (Heptadecanoate) + Water → Cholesterol + Proton + Margaric Acid in the endoplasmic_reticulum. Steryl-Ester Acylhydrolase (EC 3.1.1.13), encoded by LIPA or CEL.
- 10Z-Heptadecenoyl Coenzyme A + Cholesterol → Cholest-5-En-3B-Yl (9Z-Heptadecenoate) + Coenzyme A in the endoplasmic_reticulum. Acyl Coenzyme A:Cholesterol O-Acyltransferase (EC 2.3.1.26), encoded by SOAT1 or SOAT2.
- Cholest-5-En-3B-Yl (9Z-Heptadecenoate) + Water → 10Z-Heptadecenoic Acid + Cholesterol + Proton in the endoplasmic_reticulum. Steryl-Ester Acylhydrolase (EC 3.1.1.13), encoded by LIPA or CEL.
- 9Z-Heptadecenoyl Coenzyme A + Cholesterol → Cholesterol-Ester-9-Heptade + Coenzyme A in the endoplasmic_reticulum. Acyl Coenzyme A:Cholesterol O-Acyltransferase (EC 2.3.1.26), encoded by SOAT1 or SOAT2.
- Cholesterol-Ester-9-Heptade + Water → 9Z-Heptadecenoic Acid + Cholesterol + Proton in the endoplasmic_reticulum. Steryl-Ester Acylhydrolase (EC 3.1.1.13), encoded by LIPA or CEL.
- 13Z-Octadecenoyl Coenzyme A + Cholesterol → Cholesterol-Ester-13-Octade + Coenzyme A in the endoplasmic_reticulum. Acyl Coenzyme A:Cholesterol O-Acyltransferase (EC 2.3.1.26), encoded by SOAT1 or SOAT2.
- Cholesterol-Ester-13-Octade + Water → 13Z-Octadecenoic Acid + Cholesterol + Proton in the endoplasmic_reticulum. Steryl-Ester Acylhydrolase (EC 3.1.1.13), encoded by LIPA or CEL.
- Cholesterol + 11Z-Octadecenoyl Coenzyme A → Cholesterol-Ester-Cis-Vac + Coenzyme A in the endoplasmic_reticulum. Acyl Coenzyme A:Cholesterol O-Acyltransferase (EC 2.3.1.26), encoded by SOAT1 or SOAT2.
- Cholesterol-Ester-Cis-Vac + Water → Cholesterol + Proton + Vaccenic Acid in the endoplasmic_reticulum. Steryl-Ester Acylhydrolase (EC 3.1.1.13), encoded by LIPA or CEL.
- 9E-Octadecenoic Acid + Cholesterol → Cholesterol-Ester-9-Octa + Coenzyme A in the endoplasmic_reticulum. Acyl Coenzyme A:Cholesterol O-Acyltransferase (EC 2.3.1.26), encoded by SOAT1 or SOAT2.
- Cholesterol-Ester-9-Octa + Water → Cholesterol + (9E)-Octadecenoic Acid + Proton in the endoplasmic_reticulum. Steryl-Ester Acylhydrolase (EC 3.1.1.13), encoded by LIPA or CEL.
- Cholesterol + (6Z,9Z)-Octadecadienoyl Coenzyme A → Cholesterol-Ester-6,9-Octa + Coenzyme A in the endoplasmic_reticulum. Acyl Coenzyme A:Cholesterol O-Acyltransferase (EC 2.3.1.26), encoded by SOAT1 or SOAT2.
- Cholesterol-Ester-6,9-Octa + Water → Cholesterol + Proton + Linoelaidic Acid (All Trans C18:2) in the endoplasmic_reticulum. Steryl-Ester Acylhydrolase (EC 3.1.1.13), encoded by LIPA or CEL.
- Nonadecanoyl Coenzyme A + Cholesterol → Cholest-5-En-3Beta-Yl Nonadecanoate + Coenzyme A in the endoplasmic_reticulum. Acyl Coenzyme A:Cholesterol O-Acyltransferase (EC 2.3.1.26), encoded by SOAT1 or SOAT2.
- Cholest-5-En-3Beta-Yl Nonadecanoate + Water → Nonadecanoic Acid + Cholesterol + Proton in the endoplasmic_reticulum. Steryl-Ester Acylhydrolase (EC 3.1.1.13), encoded by LIPA or CEL.
- Arachidoyl Coenzyme A + Cholesterol → Cholest-5-En-3Beta-Yl Eicosanoate + Coenzyme A in the endoplasmic_reticulum. Acyl Coenzyme A:Cholesterol O-Acyltransferase (EC 2.3.1.26), encoded by SOAT1 or SOAT2.
- Cholest-5-En-3Beta-Yl Eicosanoate + Water → Arachidic Acid + Cholesterol + Proton in the endoplasmic_reticulum. Steryl-Ester Acylhydrolase (EC 3.1.1.13), encoded by LIPA or CEL.
- 13Z-Eicosenoyl Coenzyme A + Cholesterol → Cholesterol-Ester-13-Eicose + Coenzyme A in the endoplasmic_reticulum. Acyl Coenzyme A:Cholesterol O-Acyltransferase (EC 2.3.1.26), encoded by SOAT1 or SOAT2.
- Cholesterol-Ester-13-Eicose + Water → 13Z-Eicosenoic Acid + Cholesterol + Proton in the endoplasmic_reticulum. Steryl-Ester Acylhydrolase (EC 3.1.1.13), encoded by LIPA or CEL.
- 11Z-Eicosenoyl Coenzyme A + Cholesterol → Cholest-5-En-3Beta-Yl (11Z-Eicosenoate) + Coenzyme A in the endoplasmic_reticulum. Acyl Coenzyme A:Cholesterol O-Acyltransferase (EC 2.3.1.26), encoded by SOAT1 or SOAT2.
- Cholest-5-En-3Beta-Yl (11Z-Eicosenoate) + Water → 11-Cis-Eicosenoate + Cholesterol + Proton in the endoplasmic_reticulum. Steryl-Ester Acylhydrolase (EC 3.1.1.13), encoded by LIPA or CEL.
- 9Z-Eicosenoyl Coenzyme A + Cholesterol → Cholesterol-Ester-9-Eicose + Coenzyme A in the endoplasmic_reticulum. Acyl Coenzyme A:Cholesterol O-Acyltransferase (EC 2.3.1.26), encoded by SOAT1 or SOAT2.
- Cholesterol-Ester-9-Eicose + Water → 9Z-Eicosenoic Acid + Cholesterol + Proton in the endoplasmic_reticulum. Steryl-Ester Acylhydrolase (EC 3.1.1.13), encoded by LIPA or CEL.
- 8Z,11Z-Eicosadienoyl Coenzyme A + Cholesterol → Cholesterol-Ester-8,11-Eico + Coenzyme A in the endoplasmic_reticulum. Acyl Coenzyme A:Cholesterol O-Acyltransferase (EC 2.3.1.26), encoded by SOAT1 or SOAT2.
- Cholesterol-Ester-8,11-Eico + Water → 8Z,11Z-Eicosadienoic Acid + Cholesterol + Proton in the endoplasmic_reticulum. Steryl-Ester Acylhydrolase (EC 3.1.1.13), encoded by LIPA or CEL.
- 5Z,8Z,11Z-Eicosatrienoyl Coenzyme A + Cholesterol → Cholesterol-Ester-5,8,11-Eico + Coenzyme A in the endoplasmic_reticulum. Acyl Coenzyme A:Cholesterol O-Acyltransferase (EC 2.3.1.26), encoded by SOAT1 or SOAT2.
- Cholesterol-Ester-5,8,11-Eico + Water → 5Z,8Z,11Z-Eicosatrienoic Acid + Cholesterol in the endoplasmic_reticulum. Steryl-Ester Acylhydrolase (EC 3.1.1.13), encoded by LIPA or CEL.
- Heneicosanoyl Coenzyme A + Cholesterol → Cholesterol-Ester-Heneico + Coenzyme A in the endoplasmic_reticulum. Acyl Coenzyme A:Cholesterol O-Acyltransferase (EC 2.3.1.26), encoded by SOAT1 or SOAT2.
- Cholesterol-Ester-Heneico + Water → Heneicosanoic Acid + Cholesterol + Proton in the endoplasmic_reticulum. Steryl-Ester Acylhydrolase (EC 3.1.1.13), encoded by LIPA or CEL.
- Cholesterol + Docosanoyl Coenzyme A → Cholest-5-En-3Beta-Yl Docosanoate + Coenzyme A in the endoplasmic_reticulum. Acyl Coenzyme A:Cholesterol O-Acyltransferase (EC 2.3.1.26), encoded by SOAT1 or SOAT2.
- Cholest-5-En-3Beta-Yl Docosanoate + Water → Cholesterol + Docosanoic Acid + Proton in the endoplasmic_reticulum. Steryl-Ester Acylhydrolase (EC 3.1.1.13), encoded by LIPA or CEL.
- Docosenoyl Coenzyme A + Cholesterol → Cholest-5-En-3B-Yl (13Z-Docosenoate) + Coenzyme A in the endoplasmic_reticulum. Acyl Coenzyme A:Cholesterol O-Acyltransferase (EC 2.3.1.26), encoded by SOAT1 or SOAT2.
- Cholest-5-En-3B-Yl (13Z-Docosenoate) + Water → Cholesterol + 13-Docosenoate + Proton in the endoplasmic_reticulum. Steryl-Ester Acylhydrolase (EC 3.1.1.13), encoded by LIPA or CEL.
- 11Z-Docosenoyl Coenzyme A + Cholesterol → Cholesterol-Ester-11-Docose + Coenzyme A in the endoplasmic_reticulum. Acyl Coenzyme A:Cholesterol O-Acyltransferase (EC 2.3.1.26), encoded by SOAT1 or SOAT2.
- Cholesterol-Ester-11-Docose + Water → 11Z-Docosenoic Acid + Cholesterol + Proton in the endoplasmic_reticulum. Steryl-Ester Acylhydrolase (EC 3.1.1.13), encoded by LIPA or CEL.
- Tricosanoyl Coenzyme A + Cholesterol → Cholesterol-Ester-Trico + Coenzyme A in the endoplasmic_reticulum. Acyl Coenzyme A:Cholesterol O-Acyltransferase (EC 2.3.1.26), encoded by SOAT1 or SOAT2.
- Cholesterol-Ester-Trico + Water → Tricosanoic Acid + Cholesterol + Proton in the endoplasmic_reticulum. Steryl-Ester Acylhydrolase (EC 3.1.1.13), encoded by LIPA or CEL.
- Cholesterol + Tetracosanoyl Coenzyme A → Cholesterol-Ester-Tetraco + Coenzyme A in the endoplasmic_reticulum. Acyl Coenzyme A:Cholesterol O-Acyltransferase (EC 2.3.1.26), encoded by SOAT1 or SOAT2.
- Cholesterol-Ester-Tetraco + Water → Cholesterol + Proton + Lignocerate in the endoplasmic_reticulum. Steryl-Ester Acylhydrolase (EC 3.1.1.13), encoded by LIPA or CEL.
- Cholesterol + Cis-15-Tetracosenoyl Coenzyme A → Cholest-5-En-3Beta-Yl (15Z-Tetracosenoate) + Coenzyme A in the endoplasmic_reticulum. Acyl Coenzyme A:Cholesterol O-Acyltransferase (EC 2.3.1.26), encoded by SOAT1 or SOAT2.
- Cholest-5-En-3Beta-Yl (15Z-Tetracosenoate) + Water → Cholesterol + Proton + Nervonic Acid in the endoplasmic_reticulum. Steryl-Ester Acylhydrolase (EC 3.1.1.13), encoded by LIPA or CEL.
- Cholesterol + Hexacosanoyl Coenzyme A → Cholesterol-Ester-Hexacosa + Coenzyme A in the endoplasmic_reticulum. Acyl Coenzyme A:Cholesterol O-Acyltransferase (EC 2.3.1.26), encoded by SOAT1 or SOAT2.
- Cholesterol-Ester-Hexacosa + Water → Cholesterol + Proton + Cerotic Acid in the endoplasmic_reticulum. Steryl-Ester Acylhydrolase (EC 3.1.1.13), encoded by LIPA or CEL.
- 17Z-Hexacosenoyl Coenzyme A + Cholesterol → Cholesterol-Ester-Hexecose + Coenzyme A in the endoplasmic_reticulum. Acyl Coenzyme A:Cholesterol O-Acyltransferase (EC 2.3.1.26), encoded by SOAT1 or SOAT2.
- Cholesterol-Ester-Hexecose + Water → 17Z-Hexacosenoic Acid + Cholesterol + Proton in the endoplasmic_reticulum. Steryl-Ester Acylhydrolase (EC 3.1.1.13), encoded by LIPA or CEL.
- Cholesterol + Stearidonoyl Coenzyme A → Cholesterol-Ester-6,9,12,15-Octa + Coenzyme A in the endoplasmic_reticulum. Acyl Coenzyme A:Cholesterol O-Acyltransferase (EC 2.3.1.26), encoded by SOAT1 or SOAT2.
- Cholesterol-Ester-6,9,12,15-Octa + Water → Cholesterol + Proton + Stearidonic Acid C18:4, N-3 in the endoplasmic_reticulum. Steryl-Ester Acylhydrolase (EC 3.1.1.13), encoded by LIPA or CEL.
- Cholesterol + (8Z,11Z,14Z,17Z)-Eicosatetraenoyl Coenzyme A → Cholesterol-Ester-8,11,14,17-Eico + Coenzyme A in the endoplasmic_reticulum. Acyl Coenzyme A:Cholesterol O-Acyltransferase (EC 2.3.1.26), encoded by SOAT1 or SOAT2.
- Cholesterol-Ester-8,11,14,17-Eico + Water → Cholesterol + Omega-3-Arachidonic Acid + Proton in the endoplasmic_reticulum. Steryl-Ester Acylhydrolase (EC 3.1.1.13), encoded by LIPA or CEL.
- Cholesterol + Eicosa-5,8,11,14,17-All-Cis-Pentaenoyl Coenzyme A → Cholest-5-En-3Beta-Yl (5Z,8Z,11Z,14Z,17Z-Eicosapentaenoate) + Coenzyme A in the endoplasmic_reticulum. Acyl Coenzyme A:Cholesterol O-Acyltransferase (EC 2.3.1.26), encoded by SOAT1 or SOAT2.
- Cholest-5-En-3Beta-Yl (5Z,8Z,11Z,14Z,17Z-Eicosapentaenoate) + Water → Cholesterol + Proton + Timnodonic Acid C20:5, N-3 in the endoplasmic_reticulum. Steryl-Ester Acylhydrolase (EC 3.1.1.13), encoded by LIPA or CEL.
- Cholesterol + Docosa-7,10,13,16,19-All-Cis-Pentaenoyl Coenzyme A → Cholest-5-En-3Beta-Yl (7Z,10Z,13Z,16Z,19Z-Docosapentaenoate) + Coenzyme A in the endoplasmic_reticulum. Acyl Coenzyme A:Cholesterol O-Acyltransferase (EC 2.3.1.26), encoded by SOAT1 or SOAT2.
- Cholest-5-En-3Beta-Yl (7Z,10Z,13Z,16Z,19Z-Docosapentaenoate) + Water → Cholesterol + Docosapentaenoic Acid + Proton in the endoplasmic_reticulum. Steryl-Ester Acylhydrolase (EC 3.1.1.13), encoded by LIPA or CEL.
- Cholesterol + (9Z,12Z,15Z,18Z,21Z)-Tetracosapentaenoyl Coenzyme A → Cholesterol-Ester-9,12,15,18,21-Tetra + Coenzyme A in the endoplasmic_reticulum. Acyl Coenzyme A:Cholesterol O-Acyltransferase (EC 2.3.1.26), encoded by SOAT1 or SOAT2.
- Cholesterol-Ester-9,12,15,18,21-Tetra + Water → Cholesterol + Proton + 9Z,12Z,15Z,18Z,21Z-Tetracosapentaenoic Acid in the endoplasmic_reticulum. Steryl-Ester Acylhydrolase (EC 3.1.1.13), encoded by LIPA or CEL.
- Cholesterol + Tetracosa-6,9,12,15,18,21-All-Cis-Hexaenoyl Coenzyme A → Cholesterol-Ester-6,9,12,15,18,21-Tetra + Coenzyme A in the endoplasmic_reticulum. Acyl Coenzyme A:Cholesterol O-Acyltransferase (EC 2.3.1.26), encoded by SOAT1 or SOAT2.
- Cholesterol-Ester-6,9,12,15,18,21-Tetra + Water → Cholesterol + Proton + 6Z,9Z,12Z,15Z,18Z,21Z-Tetracosahexaenoic Acid in the endoplasmic_reticulum. Steryl-Ester Acylhydrolase (EC 3.1.1.13), encoded by LIPA or CEL.
- Cervonyl Coenzyme A + Cholesterol → Cholest-5-En-3Beta-Yl (4Z,7Z,10Z,13Z,16Z,19Z-Docosahexaenoate) + Coenzyme A in the endoplasmic_reticulum. Acyl Coenzyme A:Cholesterol O-Acyltransferase (EC 2.3.1.26), encoded by SOAT1 or SOAT2.
- Cholest-5-En-3Beta-Yl (4Z,7Z,10Z,13Z,16Z,19Z-Docosahexaenoate) + Water → Cholesterol + Cervonic Acid, C22:6 N-3 + Proton in the endoplasmic_reticulum. Steryl-Ester Acylhydrolase (EC 3.1.1.13), encoded by LIPA or CEL.
- 11Z,14Z,17Z-Eicosatrienoyl Coenzyme A + Cholesterol → Cholesterol-Ester-11,14,17-Eico + Coenzyme A in the endoplasmic_reticulum. Acyl Coenzyme A:Cholesterol O-Acyltransferase (EC 2.3.1.26), encoded by SOAT1 or SOAT2.
- Cholesterol-Ester-11,14,17-Eico + Water → 11Z,14Z,17Z-Eicosatrienoic Acid + Cholesterol + Proton in the endoplasmic_reticulum. Steryl-Ester Acylhydrolase (EC 3.1.1.13), encoded by LIPA or CEL.
- 13Z,16Z,19Z-Docosatrienoyl Coenzyme A + Cholesterol → Cholesterol-Ester-13,16,19-Doco + Coenzyme A in the endoplasmic_reticulum. Acyl Coenzyme A:Cholesterol O-Acyltransferase (EC 2.3.1.26), encoded by SOAT1 or SOAT2.
- Cholesterol-Ester-13,16,19-Doco + Water → 13Z,16Z,19Z-Docosatrienoic Acid + Cholesterol + Proton in the endoplasmic_reticulum. Steryl-Ester Acylhydrolase (EC 3.1.1.13), encoded by LIPA or CEL.
- Cholesterol + Dihomo-Gamma-Linolenyl Coenzyme A → Cholest-5-En-3Beta-Yl (8Z,11Z,14Z-Eicosatrienoate) + Coenzyme A in the endoplasmic_reticulum. Acyl Coenzyme A:Cholesterol O-Acyltransferase (EC 2.3.1.26), encoded by SOAT1 or SOAT2.
- Cholest-5-En-3Beta-Yl (8Z,11Z,14Z-Eicosatrienoate) + Water → Cholesterol + Dihomo-Gamma-Linolenate + Proton in the endoplasmic_reticulum. Steryl-Ester Acylhydrolase (EC 3.1.1.13), encoded by LIPA or CEL.
- Adrenoyl Coenzyme A + Cholesterol → Cholest-5-En-3Beta-Yl (7Z,10Z,13Z,16Z-Docosatetraenoate) + Coenzyme A in the endoplasmic_reticulum. Acyl Coenzyme A:Cholesterol O-Acyltransferase (EC 2.3.1.26), encoded by SOAT1 or SOAT2.
- Cholest-5-En-3Beta-Yl (7Z,10Z,13Z,16Z-Docosatetraenoate) + Water → Adrenic Acid + Cholesterol + Proton in the endoplasmic_reticulum. Steryl-Ester Acylhydrolase (EC 3.1.1.13), encoded by LIPA or CEL.
- Cholesterol + (9Z,12Z,15Z,18Z)-Tetracosatetraenoyl Coenzyme A → Cholesterol-Ester-9,12,15,18-Tetraco + Coenzyme A in the endoplasmic_reticulum. Acyl Coenzyme A:Cholesterol O-Acyltransferase (EC 2.3.1.26), encoded by SOAT1 or SOAT2.
- Cholesterol-Ester-9,12,15,18-Tetraco + Water → Cholesterol + Proton + 9Z,12Z,15Z,18Z-Tetracosatetraenoic Acid in the endoplasmic_reticulum. Steryl-Ester Acylhydrolase (EC 3.1.1.13), encoded by LIPA or CEL.
- Cholesterol + Tetracosa-6,9,12,15,18-All-Cis-Pentaenoyl Coenzyme A → Cholesterol-Ester-6,9,12,15,18-Tetraco + Coenzyme A in the endoplasmic_reticulum. Acyl Coenzyme A:Cholesterol O-Acyltransferase (EC 2.3.1.26), encoded by SOAT1 or SOAT2.
- Cholesterol-Ester-6,9,12,15,18-Tetraco + Water → Cholesterol + Proton + 6Z,9Z,12Z,15Z,18Z-Tetracosapentaenoic Acid in the endoplasmic_reticulum. Steryl-Ester Acylhydrolase (EC 3.1.1.13), encoded by LIPA or CEL.
- Cholesterol + (4Z,7Z,10Z,13Z,16Z)-Docosapentaenoyl Coenzyme A → Cholesterol-Ester-4,7,10,13,16-Docosa + Coenzyme A in the endoplasmic_reticulum. Acyl Coenzyme A:Cholesterol O-Acyltransferase (EC 2.3.1.26), encoded by SOAT1 or SOAT2.
- Cholesterol-Ester-4,7,10,13,16-Docosa + Water → Cholesterol + (4Z,7Z,10Z,13Z,16Z)-Docosa-4,7,10,13,16-Pentaenoic Acid + Proton in the endoplasmic_reticulum. Steryl-Ester Acylhydrolase (EC 3.1.1.13), encoded by LIPA or CEL.
- (11Z,14Z)-Icosadienoyl Coenzyme A + Cholesterol → Cholest-5-En-3Beta-Yl (11Z,14Z-Eicosadienoate) + Coenzyme A in the endoplasmic_reticulum. Acyl Coenzyme A:Cholesterol O-Acyltransferase (EC 2.3.1.26), encoded by SOAT1 or SOAT2.
- Cholest-5-En-3Beta-Yl (11Z,14Z-Eicosadienoate) + Water → 11Z,14Z-Eicosadienoic Acid + Cholesterol + Proton in the endoplasmic_reticulum. Steryl-Ester Acylhydrolase (EC 3.1.1.13), encoded by LIPA or CEL.
- 13Z,16Z-Docosadienoyl Coenzyme A + Cholesterol → Cholest-5-En-3Beta-Yl (13Z,16Z-Docosadienoate) + Coenzyme A in the endoplasmic_reticulum. Acyl Coenzyme A:Cholesterol O-Acyltransferase (EC 2.3.1.26), encoded by SOAT1 or SOAT2.
- Cholest-5-En-3Beta-Yl (13Z,16Z-Docosadienoate) + Water → 13Z,16Z-Docosadienoic Acid + Cholesterol + Proton in the endoplasmic_reticulum. Steryl-Ester Acylhydrolase (EC 3.1.1.13), encoded by LIPA or CEL.

Genes: ACAT2, SOAT2, SOAT1, FDPS, HMGCL, HMGCLL1, FDFT1, CYP51A1, MSMO1, FAXDC2, NSDHL, MAGEA2B, HSD17B7, SC5D, LBR, TM7SF2, LIPA, CEL, AACS, HMGCS1, HMGCR